GCA_001729785.1 (dienerlab/2026_strain_course): urea cycle
Organism: an organism or community that the file does not name
5 reactions and 6 genes.

- H2O + CO2 + NH3 + 2 ATP → Phosphate + 3 H+ + 2 ADP + Carbamoylphosphate in the cytosol. Carbon-dioxide:ammonia ligase (ADP-forming,carbamate-phosphorylating) (EC 6.3.4.16), encoded by CP017183_1_660. KEGG R00149; MetaNetX MNXR96884.
- Carbamoylphosphate + Ornithine → Phosphate + H+ + Citrulline in the cytosol. Carbamoyl-phosphate:L-ornithine carbamoyltransferase (EC 2.1.3.3), encoded by CP017183_1_482 or CP017183_1_492. KEGG R01398; MetaNetX MNXR102137.
- ATP + L-Aspartate + Citrulline → PPi + 2 H+ + AMP + L-Argininosuccinate in the cytosol. L-Citrulline:L-aspartate ligase (AMP-forming) (EC 6.3.4.5), encoded by CP017183_1_3789. MetaNetX MNXR95949.
- L-Argininosuccinate ⇌ Fumarate + L-Arginine in the cytosol. 2-(Nomega-L-arginino)succinate arginine-lyase (fumarate-forming) (EC 4.3.2.1), encoded by CP017183_1_4178. MetaNetX MNXR95948.
- NH3 + 2 ATP + H2CO3 → Phosphate + 2 H+ + 2 ADP + Carbamoylphosphate in the cytosol. rxn07456 (EC 6.3.5.5), encoded by CP017183_1_659 and CP017183_1_660. KEGG R07641; MetaNetX MNXR96486.